One subsystem of Lactobacillus paracasei strain FAM18149 (Tjmoutinho/Lactobacillus), a genome-scale metabolic model of Lacticaseibacillus paracasei: 21 reactions and 23 genes.
The model file names no subsystems; reactions are grouped by the subsystem or pathway that their identifiers have in BiGG, VMH, KEGG or MetaCyc, so a group may be only a fragment of its pathway.

1. ATP:L-aspartate 4-phosphotransferase, EC 2.7.2.4
   ATP + L-Aspartate ⇌ ADP + 4-Phospho-L-aspartate  (cytosol)
   Genes: 1597_._136_._peg_._1851 or 1597_._136_._peg_._2595

2. L-Aspartate-4-semialdehyde:NADP+ oxidoreductase (phosphorylating), EC 1.2.1.11
   NADPH + H+ + 4-Phospho-L-aspartate → NADP + Phosphate + L-Aspartate4-semialdehyde  (cytosol)
   Genes: 1597_._136_._peg_._2597 or 1597_._136_._peg_._2597

3. L-Homoserine:NAD+ oxidoreductase, EC 1.1.1.3
   NAD + L-Homoserine ⇌ NADH + H+ + L-Aspartate4-semialdehyde  (cytosol)
   Genes: 1597_._136_._peg_._1850 or 1597_._136_._peg_._1850

4. L-Homoserine:NADP+ oxidoreductase, EC 1.1.1.3
   NADP + L-Homoserine ⇌ NADPH + H+ + L-Aspartate4-semialdehyde  (cytosol)
   Genes: 1597_._136_._peg_._1850 or 1597_._136_._peg_._1850

5. ATP:(R)-glycerate 3-phosphotransferase, EC 2.7.1.31
   ATP + Glycerate ⇌ ADP + H+ + 3-Phosphoglycerate  (cytosol)
   Genes: 1597_._136_._peg_._200

6. 3-Phospho-D-glycerate:NAD+ 2-oxidoreductase, EC 1.1.1.95
   NAD + 3-Phosphoglycerate ⇌ NADH + H+ + 3-Phosphonooxypyruvate  (cytosol)
   Genes: 1597_._136_._peg_._1142 or 1597_._136_._peg_._2949

7. D-Glycerate:NADP+ 2-oxidoreductase, EC 1.1.1.79, 1.1.1.81
   NADP + Glycerate ⇌ NADPH + H+ + Hydroxypyruvate  (cytosol)
   Genes: 1597_._136_._peg_._2711 or 1597_._136_._peg_._2711

8. D-Glycerate:NAD+ 2-oxidoreductase, EC 1.1.1.26, 1.1.1.29, 1.1.1.81
   NAD + Glycerate ⇌ NADH + H+ + Hydroxypyruvate  (cytosol)
   Genes: 1597_._136_._peg_._2711 or 1597_._136_._peg_._2711 or 1597_._136_._peg_._2711

9. ATP:L-homoserine O-phosphotransferase, EC 2.7.1.39
   ATP + L-Homoserine ⇌ ADP + H+ + O-Phospho-L-homoserine  (cytosol)
   Genes: 1597_._136_._peg_._1848

10. O-phospho-L-homoserine phosphate-lyase (adding water;L-threonine-forming), EC 4.2.3.1, 4.2.99.2
   H2O + O-Phospho-L-homoserine → Phosphate + L-Threonine  (cytosol)
   Genes: 1597_._136_._peg_._1849

11. L-threonine ammonia-lyase (2-oxobutanoate-forming), EC 4.3.1.19
   L-Threonine → NH3 + 2-Oxobutyrate  (cytosol)
   Genes: 1597_._136_._peg_._1890

12. rxn12191, EC 1.1.1.-, 1.1.1.1
   NADP + Choline ⇌ NADPH + H+ + Betaine aldehyde  (cytosol)
   Genes: 1597_._136_._peg_._1926 or 1597_._136_._peg_._361

13. choline dehydrogenase, EC 1.1.1.1
   NAD + Choline ⇌ NADH + H+ + Betaine aldehyde  (cytosol)
   Genes: 1597_._136_._peg_._1926 or 1597_._136_._peg_._361

14. L-cystathionine cysteine-lyase (deaminating; 2-oxobutanoate-forming), EC 4.4.1.1
   H2O + Cystathionine → NH3 + L-Cysteine + 2-Oxobutyrate  (cytosol)
   Genes: 1597_._136_._peg_._178 or 1597_._136_._peg_._3107

15. L-serine hydro-lyase (adding hydrogen sulfide, L-cysteine-forming), EC 4.2.1.22
   L-Serine + H+ + H2S ⇌ H2O + L-Cysteine  (cytosol)
   Genes: 1597_._136_._peg_._3108

16. S-Adenosyl-L-methionine:glycine N-methyltransferase, EC 2.1.1.156, 2.1.1.162, 2.1.1.20
   S-Adenosyl-homocysteine + H+ + Sarcosine → S-Adenosyl-L-methionine + Glycine  (cytosol)

17. 5,10-Methylenetetrahydrofolate:glycine hydroxymethyltransferase, EC 2.1.2.1
   H2O + Glycine + 5-10-Methylenetetrahydrofolate ⇌ L-Serine + Tetrahydrofolate  (cytosol)
   Genes: 1597_._136_._peg_._838

18. L-serine ammonia-lyase, EC 4.2.1.13, 4.3.1.17, 4.3.1.19
   L-Serine → NH3 + Pyruvate  (cytosol)
   Genes: 1597_._136_._peg_._880 and 1597_._136_._peg_._881

19. L-serine hydro-lyase [adding 1-C-(indol-3-yl)glycerol 3-phosphate; L-tryptophan and glyceraldehyde-3-phosphate-forming], EC 4.2.1.20
   L-Serine + Indoleglycerol phosphate → H2O + L-Tryptophan + Glyceraldehyde3-phosphate  (cytosol)
   Genes: 1597_._136_._peg_._2560 and 1597_._136_._peg_._2561

20. S-aminomethyldihydrolipoylprotein:(6S)-tetrahydrofolate aminomethyltransferase (ammonia-forming), EC 2.1.2.10
   Tetrahydrofolate + S-Aminomethyldihydrolipoylprotein → NH3 + 5-10-Methylenetetrahydrofolate + Dihydrolipolprotein  (cytosol)
   Genes: 1597_._136_._peg_._855 or 1597_._136_._peg_._1458

21. dihydrolipoylprotein:NAD+ oxidoreductase, EC 1.8.1.4
   NAD + Dihydrolipolprotein ⇌ NADH + H+ + Lipoylprotein  (cytosol)
   Genes: 1597_._136_._peg_._855 or 1597_._136_._peg_._855

Subsystem: Glycine, serine and threonine metabolism